A KEGG organism pathway
Organism: Haemophilus influenzae R2866 (nontypeable) (Prokaryotes > Bacteria > other Gammaproteobacteria > Haemophilus)
Derived from the reference map by orthology, which does not show that the pathway is active here.

Genes
  rrn16A (R2866_0363): 16S ribosomal RNA [K01977]
  rrn16B (R2866_0480): 16S ribosomal RNA [K01977]
  rrn16C (R2866_0711): 16S ribosomal RNA [K01977]
  rrn16D (R2866_1674): 16S ribosomal RNA [K01977]
  rrn16E (R2866_1750): 16S ribosomal RNA [K01977]
  rrn16F (R2866_1871): 16S ribosomal RNA [K01977]
  rrn23A (R2866_0365): 23S ribosomal RNA [K01980]
  rrn23B (R2866_0482): 23S ribosomal RNA [K01980]
  rrn23C (R2866_0714): 23S ribosomal RNA [K01980]
  rrn23D (R2866_1671): 23S ribosomal RNA [K01980]
  rrn23E (R2866_1747): 23S ribosomal RNA [K01980]
  rrn23F (R2866_1869): 23S ribosomal RNA [K01980]
  rrn5A (R2866_0366): 5S ribosomal RNA [K01985]
  rrn5B (R2866_0483): 5S ribosomal RNA [K01985]
  rrn5C (R2866_0715): 5S ribosomal RNA [K01985]
  rrn5D (R2866_1670): 5S ribosomal RNA [K01985]
  rrn5E (R2866_1746): 5S ribosomal RNA [K01985]
  rrn5F (R2866_1868): 5S ribosomal RNA [K01985]
  rpS1 (R2866_0809): 30S ribosomal protein S1 [K02945]
  rpS2 (R2866_1470): 30S ribosomal protein S2 [K02967]
  rpS3 (R2866_1611): 30S ribosomal protein S3 [K02982]
  rpS4 (R2866_1592): 30S ribosomal protein S4 [K02986]
  rpS5 (R2866_1599): 30S ribosomal protein S5 [K02988]
  rps6 (R2866_0036): 30S ribosomal subunit protein S6 [K02990]
  rps7 (R2866_0003): 30S ribosomal subunit protein S7 [K02992]
  rpS8 (R2866_1602): 30S ribosomal protein S8 [K02994]
  rpS9 (R2866_0946): 30S ribosomal protein S9 [K02996]
  rpS10 (R2866_1618): 30S ribosomal protein S10 [K02946]
  rpS11 (R2866_1593): 30S ribosomal protein S11 [K02948]
  rps12 (R2866_0002): 30S ribosomal subunit protein S12 [K02950]
  rpS13 (R2866_1594): 30S ribosomal protein S13 [K02952]
  rpS14 (R2866_1603): 30S ribosomal protein S14 [K02954]
  rps15-A (R2866_0919): 30S ribosomal protein S15 [K02956]
  rpS16 (R2866_0384): 30S ribosomal subunit protein S16 [K02959]
  rpS17 (R2866_1608): 30S ribosomal protein S17 [K02961]
  rpS18 (R2866_0038): 30S ribosomal subunit protein S18 [K02963]
  rpS19 (R2866_1613): 30S ribosomal protein S19 [K02965]
  rpS20 (R2866_1416): 30S ribosomal protein S20 [K02968]
  rpS21 (R2866_0047): 30S ribosomal subunit protein S21 [K02970]
  rpL1 (R2866_0062): 50S ribosomal subunit protein L1 [K02863]
  rpL2 (R2866_1614): 50S ribosomal protein L2 [K02886]
  rpL3 (R2866_1617): 50S ribosomal protein L3 [K02906]
  rpL4 (R2866_1616): 50S ribosomal protein L4 [K02926]
  rplE (R2866_1604): 50S ribosomal protein L5 [K02931]
  rpL6 (R2866_1601): 50S ribosomal protein L6 [K02933]
  rpL9 (R2866_0039): 50S ribosomal subunit protein L9 [K02939]
  rpL10 (R2866_1843): 50S ribosomal protein L10 [K02864]
  rpL11 (R2866_0061): 50S ribosomal subunit protein L11 [K02867]
  rpL7 (R2866_1842): 50S ribosomal protein L7/L12 [K02935]
  rpL13 (R2866_0945): 50S ribosomal protein L13 [K02871]
  rpL14 (R2866_1606): 50S ribosomal protein L14 [K02874]
  rpL15 (R2866_1597): 50S ribosomal protein L15 [K02876]
  rpL16 (R2866_1610): 50S ribosomal protein L16 [K02878]
  rplQ (R2866_1590): 50S ribosomal protein L17 [K02879]
  rpL18 (R2866_1600): 50S ribosomal protein L18 [K02881]
  rpL19 (R2866_0387): 50S ribosomal subunit protein L19 [K02884]
  rpL20 (R2866_0911): 50S ribosomal protein L20 [K02887]
  rpL21 (R2866_1502): 50S ribosomal protein L21 [K02888]
  rpL22 (R2866_1612): 50S ribosomal protein L22 [K02890]
  rpL23 (R2866_1615): 50S ribosomal protein L23 [K02892]
  rpL24 (R2866_1605): 50S ribosomal protein L24 [K02895]
  rpL25 (R2866_1166): 50S ribosomal protein L25 [K02897]
  rpL27 (R2866_1503): 50S ribosomal protein L27 [K02899]
  rpL28 (R2866_1430): 50S ribosomal protein L28 [K02902]
  rpL29 (R2866_1609): 50S ribosomal protein L29 [K02904]
  rpL30 (R2866_1598): 50S ribosomal protein L30 [K02907]
  rpL31 (R2866_1638): 50S ribosomal subunit protein L31 [K02909]
  rpL32 (R2866_0429): 50S ribosomal protein L32 [K02911]
  rpL33 (R2866_1431): 50S ribosomal protein L33 [K02913]
  rpL34 (R2866_1386): 50S ribosomal protein L34 [K02914]
  rpL35 (R2866_0910): 50S ribosomal protein L35 [K02916]
  rpl36 (R2866_1595): 50S ribosomal protein L36 [K02919]

This pathway is Ribosome - Haemophilus influenzae R2866 (nontypeable).
KEGG pathway hiz03010
Class: Genetic Information Processing > Translation
